SRR9222241.asm1 (Gibbons-Lab/2021_microbiome_course_data): Nitrogen metabolism
Organism: an organism or community that the file does not name
14 reactions and 8 genes.
The model file names no subsystems; reactions are grouped by the subsystem or pathway that their identifiers have in BiGG, VMH, KEGG or MetaCyc, so a group may be only a fragment of its pathway.

1. Allantoinase, EC 3.5.2.5
   Allantoin + H2O → Allantoate + H+  (cytosol)
   Genes: k79_83_57

2. L-glutamate ferredoxin oxidoreductase, EC 1.4.7.1
   2-Oxoglutarate + 2 Reduced ferredoxin + L-Glutamine + 2 H+ → 2 Oxidized ferredoxin + 2 L-Glutamate  (cytosol)
   Genes: k79_37_17

3. Carboxylic acid dissociation
   CO2 + H2O ⇌ Carbonic acid  (cytosol)
   Genes: k79_31_33

4. NADH:flavorubredoxin oxidoreductase, EC 1.7.1.14
   H+ + NADH + 2 Nitric oxide → H2O + Nitrous oxide + NAD+  (cytosol)
   Genes: k79_105_1 or k79_83_47

5. Nitrous oxide reductase (nadh), EC 1.7.99.6
   H+ + Nitrous oxide + NADH → H2O + Nitrogen + NAD+  (cytosol)
   Genes: k79_26_31

6. Nitric oxide dioxygenase, EC 1.14.12.17
   NADH + 2 Nitric oxide + 2 O2 → H+ + NAD+ + 2 Nitrate  (cytosol)
   Genes: k79_47_18

7. Ferredoxin-nitrate reductase, EC 1.7.7.2
   2 Reduced ferredoxin + 2 H+ + Nitrate → 2 Oxidized ferredoxin + H2O + Nitrite  (cytosol)
   Genes: k79_88_84

8. Nitrite Reductase (NADPH), EC 1.7.1.4
   5 H+ + 3 NADPH + Nitrite → 2 H2O + 3 NADP+ + Ammonium  (cytosol)
   Genes: k79_83_47

9. Nitrite reductase (NADH)
   4 H+ + 3 NADH + Nitrite → H2O + 3 NAD+ + Ammonium hydroxide  (cytosol)
   Genes: k79_83_47

10. Nitrite reductase (NADPH), EC 1.7.1.4
   4 H+ + 3 NADPH + Nitrite → H2O + 3 NADP+ + Ammonium hydroxide  (cytosol)
   Genes: k79_83_47

11. Nitrate reductase (NADH), EC 1.7.1.1, 1.7.1.2
   H+ + NADH + Nitrate → H2O + NAD+ + Nitrite  (cytosol)
   Genes: k79_88_84

12. Nitric oxide dioxygenase, EC 1.14.12.17
   NADPH + 2 Nitric oxide + 2 O2 → H+ + NADP+ + 2 Nitrate  (cytosol)
   Genes: k79_47_18

13. Nitrite Reductase (Ubiquinole-8, periplasm)
   2 H+ [periplasm] + Nitrite [periplasm] + 3 Ubiquinol-8 [cytosol] → 2 H2O [periplasm] + Ammonium [periplasm] + 3 Ubiquinone-8 [cytosol]

14. Ureidoglycolate hydrolase, EC 3.5.1.116, 3.5.3.19
   H2O + 2 H+ + (-)-Ureidoglycolate → CO2 + Glyoxylate + 2 Ammonium  (cytosol)